Transport, extracellular in Streptococcus pneumoniae GA58981
Subsystem of AGORA2 Streptococcus pneumoniae GA58981, a genome-scale metabolic model of Streptococcus pneumoniae GA58981, version 2.01. It holds 142 reactions and 129 genes.

reaction | equation | compartment | EC | gene rule | PMID
4ABZt2: 4-aminobenzoic acid transport via proton symport | 4-Aminobenzoate [extracellular space] + H+ [extracellular space] → 4-Aminobenzoate [cytosol] + H+ [cytosol] | several | - | - | -
ACALDt: Acetaldehyde Reversible Transport | Acetaldehyde [extracellular space] ⇌ Acetaldehyde [cytosol] | several | - | - | -
ACGAMt2: N-acetylglucosamine transport via proton symport irreversible | N-acetyl-D-glucosamine [extracellular space] + H+ [extracellular space] → N-acetyl-D-glucosamine [cytosol] + H+ [cytosol] | several | - | - | -
ACGApts: N-Acetyl-D-glucosamine transport via PEP:Pyr PTS | N-acetyl-D-glucosamine [extracellular space] + Phosphoenolpyruvate [cytosol] → N-acetyl-D-glucosamine 6-phosphate(2-) [cytosol] + Pyruvate [cytosol] | several | 2.7.1.69 | CN47_RS12075 and CN47_RS12075 and (CN47_RS09905 or CN47_RS08860 or CN47_RS09810) and unknown gene | -
ACNAMabc: N-acetylneuraminic acid uptake via ABC transporter | N-acetylneuraminate [extracellular space] + ATP [cytosol] + H2O [cytosol] → N-acetylneuraminate [cytosol] + ADP [cytosol] + H+ [cytosol] + phosphate [cytosol] | several | - | - | -
ACtr: acetate transporter | Acetate [extracellular space] ⇌ Acetate [cytosol] | several | - | - | -
ADEt2: adenine transport in via proton symport | Adenine [extracellular space] + H+ [extracellular space] → Adenine [cytosol] + H+ [cytosol] | several | - | - | -
ALAASPabc: L-alanyl-L-aspartate transport via ABC system | L-alanyl-L-aspartate [extracellular space] + ATP [cytosol] + H2O [cytosol] → ADP [cytosol] + L-alanyl-L-aspartate [cytosol] + H+ [cytosol] + phosphate [cytosol] | several | - | CN47_RS13035 or CN47_RS13045 or CN47_RS13040 or (CN47_RS07860 or CN47_RS15080 or CN47_RS13055 or CN47_RS05695 or CN47_RS11400) | -
ALAGLNabc: L-alanyl-L-glutamine transport via ABC system | L-alanyl-L-glutamine [extracellular space] + ATP [cytosol] + H2O [cytosol] → ADP [cytosol] + L-alanyl-L-glutamine [cytosol] + H+ [cytosol] + phosphate [cytosol] | several | - | CN47_RS13035 or CN47_RS13045 or CN47_RS13040 or (CN47_RS15080 or CN47_RS07860 or CN47_RS13055 or CN47_RS05695 or CN47_RS11400) | -
ALAGLUabc: L-alanyl-L-glutamate transport via ABC system | L-alanyl-L-glutamate [extracellular space] + ATP [cytosol] + H2O [cytosol] → ADP [cytosol] + L-alanyl-L-glutamate [cytosol] + H+ [cytosol] + phosphate [cytosol] | several | - | CN47_RS13035 or CN47_RS13045 or CN47_RS13040 or (CN47_RS11400 or CN47_RS05695 or CN47_RS13055 or CN47_RS07860 or CN47_RS15080) | -
ALAGLYabc: L-alanylglycine transport via ABC system | L-alanylglycine [extracellular space] + ATP [cytosol] + H2O [cytosol] → ADP [cytosol] + L-alanylglycine [cytosol] + H+ [cytosol] + phosphate [cytosol] | several | - | CN47_RS13035 or CN47_RS13045 or CN47_RS13040 or (CN47_RS05695 or CN47_RS11400 or CN47_RS15080 or CN47_RS07860 or CN47_RS13055) | -
ALAHISabc: L-alanyl-L-histidine transport via ABC system | L-alanyl-L-histidine [extracellular space] + ATP [cytosol] + H2O [cytosol] → ADP [cytosol] + L-alanyl-L-histidine [cytosol] + H+ [cytosol] + phosphate [cytosol] | several | - | CN47_RS13035 or CN47_RS13045 or CN47_RS13040 or (CN47_RS05695 or CN47_RS11400 or CN47_RS07860 or CN47_RS15080 or CN47_RS13055) | -
ALALEUabc: L-alanyl-L-leucine transport via ABC system | L-alanyl-L-leucine [extracellular space] + ATP [cytosol] + H2O [cytosol] → ADP [cytosol] + L-alanyl-L-leucine [cytosol] + H+ [cytosol] + phosphate [cytosol] | several | - | CN47_RS13035 or CN47_RS13045 or CN47_RS13040 or (CN47_RS05695 or CN47_RS11400 or CN47_RS15080 or CN47_RS07860 or CN47_RS13055) | -
ALATHRabc: L-alanyl-L-threonine transport via ABC system | L-alanyl-L-threonine [extracellular space] + ATP [cytosol] + H2O [cytosol] → ADP [cytosol] + L-alanyl-L-threonine [cytosol] + H+ [cytosol] + phosphate [cytosol] | several | - | CN47_RS13035 or CN47_RS13045 or CN47_RS13040 or (CN47_RS15080 or CN47_RS07860 or CN47_RS13055 or CN47_RS05695 or CN47_RS11400) | -
ALAt2r: L-Alanine Reversible Transport via Proton Symport | L-alanine [extracellular space] + H+ [extracellular space] ⇌ L-alanine [cytosol] + H+ [cytosol] | several | - | - | -
ARBTpts: arbutin transport via PEP:Pyr PTS | Arbutin [extracellular space] + Phosphoenolpyruvate [cytosol] → Arbutin 6-phosphate [cytosol] + Pyruvate [cytosol] | several | - | CN47_RS06585 and CN47_RS06585 and CN47_RS06585 and (CN47_RS09810 or CN47_RS09905 or CN47_RS08860) and unknown gene | -
ARBabc: L-arabinose transport via ABC system | L-arabinose [extracellular space] + ATP [cytosol] + H2O [cytosol] → ADP [cytosol] + L-arabinose [cytosol] + H+ [cytosol] + phosphate [cytosol] | several | 3.6.3.17 | (CN47_RS13080 and (CN47_RS04115 or CN47_RS13075 or CN47_RS10525) and (CN47_RS12540 or CN47_RS10520 or CN47_RS13070)) or CN47_RS11650 | -
ARGabc: L-arginine transport via ABC system | L-arginine [extracellular space] + ATP [cytosol] + H2O [cytosol] → ADP [cytosol] + L-arginine [cytosol] + H+ [cytosol] + phosphate [cytosol] | several | 3.6.3.21 | 1131628.3.531_30.peg or 1131628.3.882_30.peg | -
r1667: Y+Lat2 Utilized Transport | L-arginine [extracellular space] + Ornithine [cytosol] ⇌ L-arginine [cytosol] + Ornithine [extracellular space] | several | - | 1131628.3.2258.peg | -
ARGt2: L arginine transport in via proton symport | L-arginine [extracellular space] + H+ [extracellular space] → L-arginine [cytosol] + H+ [cytosol] | several | - | - | -
ASNt2r: L-asparagine reversible transport via proton symport | L-asparagine [extracellular space] + H+ [extracellular space] ⇌ L-asparagine [cytosol] + H+ [cytosol] | several | - | - | -
ASPt2r: L-aspartate reversible transport via proton symport | L-aspartate [extracellular space] + H+ [extracellular space] ⇌ L-aspartate [cytosol] + H+ [cytosol] | several | - | - | -
CAt4i: Calcium transport via proton antiport, irreversible | calcium(2+) [extracellular space] + H+ [cytosol] → calcium(2+) [cytosol] + H+ [extracellular space] | several | - | - | -
CD2abc1: cadmium transport out via ABC system | ATP [cytosol] + Cadmium [cytosol] + H2O [cytosol] → ADP [cytosol] + Cadmium [extracellular space] + H+ [cytosol] + phosphate [cytosol] | several | 3.6.3.3, 3.6.3.46 | CN47_RS14065 or CN47_RS07280 | -
CD2t6r: cadmium transport out via antiport, reversible | Cadmium [cytosol] + H+ [extracellular space] + potassium [extracellular space] ⇌ Cadmium [extracellular space] + H+ [cytosol] + potassium [cytosol] | several | - | CN47_RS12885 | -
Kt1r: potassium transport via uniport reversible (facilitated diffusion) | potassium [extracellular space] ⇌ potassium [cytosol] | several | - | - | -
Kt3: potassium proton antiporter irreversible | H+ [extracellular space] + potassium [cytosol] → H+ [cytosol] + potassium [extracellular space] | several | - | (CN47_RS06170 or CN47_RS04065) or (CN47_RS04070 or CN47_RS06175) | -
ZN2t4: Zinc transport out via antiport | H+ [extracellular space] + potassium [extracellular space] + Zinc [cytosol] ⇌ H+ [cytosol] + potassium [cytosol] + Zinc [extracellular space] | several | - | CN47_RS12885 | -
ZNabc: zinc transport via ABC system | ATP [cytosol] + H2O [cytosol] + Zinc [extracellular space] → ADP [cytosol] + H+ [cytosol] + phosphate [cytosol] + Zinc [cytosol] | several | 3.6.3.5 | unknown gene and CN47_RS14425 and CN47_RS14430 | -
CELBpts: cellobiose transport via PEPPyr PTS | cellobiose [extracellular space] + Phosphoenolpyruvate [cytosol] → 6-Phospho-beta-D-glucosyl-(1,4)-D-glucose [cytosol] + Pyruvate [cytosol] | several | - | ((CN47_RS12605 or CN47_RS13530 or CN47_RS06145 or CN47_RS04895 or CN47_RS05140 or CN47_RS12625) and (CN47_RS04885 or CN47_RS13540 or CN47_RS12610 or CN47_RS0102550)) or (CN47_RS12615 or CN47_RS05125 or CN47_RS13535 or CN47_RS04890) | -
CGLYabc: L-cysteinylglycine transport via ABC system | ATP [cytosol] + L-cysteinylglycine [extracellular space] + H2O [cytosol] → ADP [cytosol] + L-cysteinylglycine [cytosol] + H+ [cytosol] + phosphate [cytosol] | several | - | CN47_RS13035 or CN47_RS13045 or CN47_RS13040 or (CN47_RS05695 or CN47_RS11400 or CN47_RS07860 or CN47_RS15080 or CN47_RS13055) | -
CO2t: CO2 Transporter via Diffusion | CO2 [extracellular space] ⇌ CO2 [cytosol] | several | - | - | -
COBALTt5: cobalt transport in/out via permease (no H+) | Co2+ [cytosol] ⇌ Co2+ [extracellular space] | several | - | CN47_RS04580 or CN47_RS12405 | -
CYSabc: L-cysteine transport via ABC system | ATP [cytosol] + L-cysteine [extracellular space] + H2O [cytosol] → ADP [cytosol] + L-cysteine [cytosol] + H+ [cytosol] + phosphate [cytosol] | several | 3.6.3.21 | 1131628.3.1618_20.peg or 1131628.3.178_19.peg or 1131628.3.685_19.peg | -
DAPabc: M-diaminopimelic acid ABC transport | meso-2,6-Diaminoheptanedioate [extracellular space] + ATP [cytosol] + H2O [cytosol] → meso-2,6-Diaminoheptanedioate [cytosol] + ADP [cytosol] + H+ [cytosol] + phosphate [cytosol] | several | - | - | -
DFDCYTDabc: Gemcitabine (2,2-difluorodeoxycytidine) Purine nucleoside ABC transporter | ATP [cytosol] + Gemcitabine [extracellular space] + H2O [cytosol] → ADP [cytosol] + Gemcitabine [cytosol] + H+ [cytosol] + phosphate [cytosol] | several | - | 1131628.3.905_22.peg or 1131628.3.908_25.peg | -
DFDURIte: 2,2-Difluorodeoxyuridine export | 2,2-Difluorodeoxyuridine [cytosol] → 2,2-Difluorodeoxyuridine [extracellular space] | several | - | 1131628.3.905_22.peg or 1131628.3.908_25.peg | -
ETOHt2r: ethanol reversible transport via proton symport | Ethanol [extracellular space] + H+ [extracellular space] ⇌ Ethanol [cytosol] + H+ [cytosol] | several | - | - | -
FE2abc: iron (II) transport via ABC system | ATP [cytosol] + Fe2+ [extracellular space] + H2O [cytosol] → ADP [cytosol] + Fe2+ [cytosol] + H+ [cytosol] + phosphate [cytosol] | several | - | - | -
FE3abc: iron (III) transport via ABC system | ATP [cytosol] + Fe3+ [extracellular space] + H2O [cytosol] → ADP [cytosol] + Fe3+ [cytosol] + H+ [cytosol] + phosphate [cytosol] | several | 3.6.3.30 | - | -
FORt: formate transport via diffusion | Formate [extracellular space] ⇌ Formate [cytosol] | several | - | - | -
FRUpts: D-fructose transport via PEP:Pyr PTS | D-Fructose [extracellular space] + Phosphoenolpyruvate [cytosol] → D-Fructose 1-phosphate [cytosol] + Pyruvate [cytosol] | several | - | CN47_RS07965 and CN47_RS07965 and CN47_RS07965 and (CN47_RS08860 or CN47_RS09905 or CN47_RS09810) and unknown gene | -
FRUt1r: Transport of D-Fructose via Uniport | D-Fructose [extracellular space] ⇌ D-Fructose [cytosol] | several | - | - | -
GALTpts: Galactitol transport via PEP:Pyr PTS | galactitol [extracellular space] + Phosphoenolpyruvate [cytosol] → Galactitol 1-phosphate [cytosol] + Pyruvate [cytosol] | several | - | unknown gene and (CN47_RS08860 or CN47_RS09905 or CN47_RS09810) and unknown genes | -
GALabc: D-galactose transport via ABC system | ATP [cytosol] + D-Galactose [extracellular space] + H2O [cytosol] → ADP [cytosol] + D-Galactose [cytosol] + H+ [cytosol] + phosphate [cytosol] | several | 3.6.3.17 | - | -
GAMpts: D-glucosamine transport via PEP:Pyr PTS | D-Glucosamine [extracellular space] + Phosphoenolpyruvate [cytosol] → D-Glucosamine 6-phosphate [cytosol] + Pyruvate [cytosol] | several | - | (CN47_RS09810 or CN47_RS09905 or CN47_RS08860) and unknown gene | -
GLCURt2r: glucuronate transport in via proton symport | D-glucuronate [extracellular space] + H+ [extracellular space] ⇌ D-glucuronate [cytosol] + H+ [cytosol] | several | - | - | -
GLCabc: D-glucose transport via ABC system | ATP [cytosol] + D-glucose [extracellular space] + H2O [cytosol] → ADP [cytosol] + D-glucose [cytosol] + H+ [cytosol] + phosphate [cytosol] | several | 3.6.3.17 | (CN47_RS13080 and (CN47_RS10520 or CN47_RS12540 or CN47_RS13070) and (CN47_RS10525 or CN47_RS13075 or CN47_RS04115)) or CN47_RS11650 | -
GLCpts: D-glucose transport via PEP:Pyr PTS | D-glucose [extracellular space] + Phosphoenolpyruvate [cytosol] → D-Glucose 6-phosphate [cytosol] + Pyruvate [cytosol] | several | - | (unknown gene and (CN47_RS08860 or CN47_RS09905 or CN47_RS09810) and unknown genes or (CN47_RS07420 and CN47_RS07420) | -
GLUt2r: L-glutamate transport via proton symport, reversible | L-glutamate [extracellular space] + H+ [extracellular space] ⇌ L-glutamate [cytosol] + H+ [cytosol] | several | - | - | -
GLYASNabc: Glycyl-L-asparagine transport via ABC system | ATP [cytosol] + Glycyl-L-asparagine [extracellular space] + H2O [cytosol] → ADP [cytosol] + Glycyl-L-asparagine [cytosol] + H+ [cytosol] + phosphate [cytosol] | several | - | CN47_RS13035 or CN47_RS13045 or CN47_RS13040 or (CN47_RS05695 or CN47_RS11400 or CN47_RS15080 or CN47_RS07860 or CN47_RS13055) | -
GLYASPabc: Glycyl-L-aspartate transport via ABC system | ATP [cytosol] + Glycyl-L-aspartate [extracellular space] + H2O [cytosol] → ADP [cytosol] + Glycyl-L-aspartate [cytosol] + H+ [cytosol] + phosphate [cytosol] | several | - | CN47_RS13035 or CN47_RS13045 or CN47_RS13040 or (CN47_RS13055 or CN47_RS07860 or CN47_RS15080 or CN47_RS11400 or CN47_RS05695) | -
GLYBabc: Glycine betaine transport via ABC system | ATP [cytosol] + glycine betaine [extracellular space] + H2O [cytosol] → ADP [cytosol] + glycine betaine [cytosol] + H+ [cytosol] + phosphate [cytosol] | several | - | CN47_RS12905 or CN47_RS12900 | -
GLYCYSabc: Gly-Cys ABC transporter | ATP [cytosol] + Gly-Cys [extracellular space] + H2O [cytosol] → ADP [cytosol] + Gly-Cys [cytosol] + H+ [cytosol] + phosphate [cytosol] | several | - | CN47_RS13035 or CN47_RS13045 or CN47_RS13040 or (CN47_RS13055 or CN47_RS15080 or CN47_RS07860 or CN47_RS11400 or CN47_RS05695) | -
GLYCt: Glycerol Transport via Channel | Glycerol [cytosol] ⇌ Glycerol [extracellular space] | several | - | CN47_RS14465 | -
GLYGLNabc: Glycyl-L-glutamine transport via ABC system | ATP [cytosol] + Glycyl-L-glutamine [extracellular space] + H2O [cytosol] → ADP [cytosol] + Glycyl-L-glutamine [cytosol] + H+ [cytosol] + phosphate [cytosol] | several | - | CN47_RS13035 or CN47_RS13045 or CN47_RS13040 or (CN47_RS15080 or CN47_RS07860 or CN47_RS13055 or CN47_RS05695 or CN47_RS11400) | -
GLYGLUabc: Glycyl-L-glutamate transport via ABC system | ATP [cytosol] + Glycyl-L-glutamate [extracellular space] + H2O [cytosol] → ADP [cytosol] + Glycyl-L-glutamate [cytosol] + H+ [cytosol] + phosphate [cytosol] | several | - | CN47_RS13035 or CN47_RS13045 or CN47_RS13040 or (CN47_RS11400 or CN47_RS05695 or CN47_RS13055 or CN47_RS15080 or CN47_RS07860) | -
GLYLEUPEPT1tc: Transport of Glycylleucine by the Apical Pept1 Amino Acid Transporters | Glycylleucine [extracellular space] + H+ [extracellular space] → Glycylleucine [cytosol] + H+ [cytosol] | several | - | CN47_RS13035 or CN47_RS13045 or CN47_RS13040 or (CN47_RS11400 or CN47_RS05695 or CN47_RS13055 or CN47_RS07860 or CN47_RS15080) | -
GLYMETabc: Glycyl-L-methionine transport via ABC system | ATP [cytosol] + Glycyl-L-methionine [extracellular space] + H2O [cytosol] → ADP [cytosol] + Glycyl-L-methionine [cytosol] + H+ [cytosol] + phosphate [cytosol] | several | - | CN47_RS13035 or CN47_RS13045 or CN47_RS13040 or (CN47_RS11400 or CN47_RS05695 or CN47_RS13055 or CN47_RS07860 or CN47_RS15080) | -
GLYPHEabc: Glycyl-L-phenylalanine transport via ABC system | ATP [cytosol] + Glycylphenylalanine [extracellular space] + H2O [cytosol] → ADP [cytosol] + Glycylphenylalanine [cytosol] + H+ [cytosol] + phosphate [cytosol] | several | - | CN47_RS13035 or CN47_RS13045 or CN47_RS13040 or (CN47_RS11400 or CN47_RS05695 or CN47_RS13055 or CN47_RS15080 or CN47_RS07860) | -
GLYPROabc: Glycyl-L-proline transport via ABC system | ATP [cytosol] + Glycylproline [extracellular space] + H2O [cytosol] → ADP [cytosol] + Glycylproline [cytosol] + H+ [cytosol] + phosphate [cytosol] | several | - | CN47_RS13035 or CN47_RS13045 or CN47_RS13040 or (CN47_RS15080 or CN47_RS07860 or CN47_RS13055 or CN47_RS05695 or CN47_RS11400) | -
GLYTYRabc: Glycyl-L-tyrosine transport via ABC system | ATP [cytosol] + Glycyl-L-tyrosine [extracellular space] + H2O [cytosol] → ADP [cytosol] + Glycyl-L-tyrosine [cytosol] + H+ [cytosol] + phosphate [cytosol] | several | - | CN47_RS13035 or CN47_RS13045 or CN47_RS13040 or (CN47_RS05695 or CN47_RS11400 or CN47_RS15080 or CN47_RS07860 or CN47_RS13055) | -
H2Ot: H2O Transport via Diffusion | H2O [extracellular space] ⇌ H2O [cytosol] | several | - | - | -
HEMEti: Heme transport via ABC system | ATP [cytosol] + H2O [cytosol] + Protoheme [extracellular space] → ADP [cytosol] + H+ [cytosol] + Protoheme [cytosol] + phosphate [cytosol] | several | 3.6.3.41 | - | -
HG2abc: Mercury (Hg+2) ABC transporter | ATP [cytosol] + H2O [cytosol] + Hg2+ [cytosol] → ADP [cytosol] + H+ [cytosol] + Hg2+ [extracellular space] + phosphate [cytosol] | several | - | CN47_RS07280 or CN47_RS14065 | -
HISt2r: L-histidine reversible transport via proton symport | H+ [extracellular space] + L-histidine [extracellular space] ⇌ H+ [cytosol] + L-histidine [cytosol] | several | - | - | -
HMPyrABC: Hydroxymethylpyrimidine transport via ABC | 4-Amino-5-hydroxymethyl-2-methylpyrimidine [extracellular space] + ATP [cytosol] + H2O [cytosol] → 4-Amino-5-hydroxymethyl-2-methylpyrimidine [cytosol] + ADP [cytosol] + H+ [cytosol] + phosphate [cytosol] | several | - | 1131628.3.786_26.peg or 1131628.3.787_29.peg or 1131628.3.788_28.peg | -
ILEabc: L-isoleucine transport via ABC system | ATP [cytosol] + H2O [cytosol] + L-isoleucine [extracellular space] → ADP [cytosol] + H+ [cytosol] + L-isoleucine [cytosol] + phosphate [cytosol] | several | - | 1131628.3.815_22.peg or 1131628.3.817_23.peg or 1131628.3.818_26.peg or 1131628.3.819_25.peg or 1131628.3.820_24.peg | -
ILEtec: Transport of L-Isoleucine  via Diffusion | L-isoleucine [extracellular space] ⇌ L-isoleucine [cytosol] | several | - | 1131628.3.176_29.peg | -
ILEt2: L isoleucine transport in via proton symport | H+ [extracellular space] + L-isoleucine [extracellular space] → H+ [cytosol] + L-isoleucine [cytosol] | several | - | CN47_RS06800 | -
ILEt4: Transport of L-Isoleucine  via Sodium Symport | L-isoleucine [extracellular space] + Sodium [extracellular space] → L-isoleucine [cytosol] + Sodium [cytosol] | several | - | 1131628.3.692_27.peg | -
INULINabc: Inulin import through ABC transport system | ATP [cytosol] + H2O [cytosol] + Chicory inulin [extracellular space] → ADP [cytosol] + H+ [cytosol] + Chicory inulin [cytosol] + phosphate [cytosol] | several | - | - | -
LACpts: Lactose transport via PEP:Pyr PTS | Lactose [extracellular space] + Phosphoenolpyruvate [cytosol] → Lactose 6-phosphate [cytosol] + Pyruvate [cytosol] | several | 2.8.3.1 | (CN47_RS08820 or CN47_RS09945 or CN47_RS06165 or CN47_RS09850) or (CN47_RS08815 or CN47_RS09855 or CN47_RS06155 or CN47_RS09950) or (CN47_RS09850 or CN47_RS06165 or CN47_RS09945 or CN47_RS08820) | -
LEUabc: L-leucine transport via ABC system | ATP [cytosol] + H2O [cytosol] + L-leucine [extracellular space] → ADP [cytosol] + H+ [cytosol] + L-leucine [cytosol] + phosphate [cytosol] | several | - | 1131628.3.815_22.peg or 1131628.3.817_23.peg or 1131628.3.818_26.peg or 1131628.3.819_25.peg or 1131628.3.820_24.peg | -
LEUt2r: L-leucine reversible transport via proton symport | H+ [extracellular space] + L-leucine [extracellular space] ⇌ H+ [cytosol] + L-leucine [cytosol] | several | - | CN47_RS06800 | -
LEUt4: Transport of L-Leucine via Sodium Symport | L-leucine [extracellular space] + Sodium [extracellular space] → L-leucine [cytosol] + Sodium [cytosol] | several | - | 1131628.3.692_27.peg | -
LYSt2r: L-lysine reversible transport via proton symport | H+ [extracellular space] + L-lysine [extracellular space] ⇌ H+ [cytosol] + L-lysine [cytosol] | several | - | 1131628.3.530_28.peg | -
L_LACt2r: L-Lactate Reversible Transport via Proton Symport | H+ [extracellular space] + L-lactate [extracellular space] ⇌ H+ [cytosol] + L-lactate [cytosol] | several | - | - | -
MALTHXabc: maltohexaose transport via ABC system | ATP [cytosol] + H2O [cytosol] + Maltohexaose [extracellular space] → ADP [cytosol] + H+ [cytosol] + Maltohexaose [cytosol] + phosphate [cytosol] | several | - | CN47_RS14110 or CN47_RS14115 or CN47_RS14105 | -
MALTTRabc: Maltotriose transport via ABC system | ATP [cytosol] + H2O [cytosol] + maltotriose [extracellular space] → ADP [cytosol] + H+ [cytosol] + maltotriose [cytosol] + phosphate [cytosol] | several | 3.6.3 | CN47_RS14110 and CN47_RS14105 and unknown gene and CN47_RS14115 | -
MALTabc: maltose transport via ABC system | ATP [cytosol] + H2O [cytosol] + Maltose [extracellular space] → ADP [cytosol] + H+ [cytosol] + Maltose [cytosol] + phosphate [cytosol] | several | 3.6.3.19 | ((CN47_RS13070 or CN47_RS10520 or CN47_RS12540) and (CN47_RS10525 or CN47_RS13075 or CN47_RS04115) and CN47_RS13080) or CN47_RS11650 or (CN47_RS14115 and CN47_RS14110 and CN47_RS14105) | -
MALTpts: maltose transport via PEP:Pyr PTS | Maltose [extracellular space] + Phosphoenolpyruvate [cytosol] → Maltose 6-phosphate [cytosol] + Pyruvate [cytosol] | several | - | CN47_RS07420 and (CN47_RS09810 or CN47_RS08860 or CN47_RS09905) and unknown gene and CN47_RS07420 | -
MANTRabc: mannotriose transport via ABC transporter | ATP [cytosol] + H2O [cytosol] + mannotriose (beta-1,4) [extracellular space] → ADP [cytosol] + H+ [cytosol] + mannotriose (beta-1,4) [cytosol] + phosphate [cytosol] | several | - | - | -
MANpts: D-mannose transport via PEP:Pyr PTS | D-Mannose [extracellular space] + Phosphoenolpyruvate [cytosol] → D-Mannose 6-phosphate [cytosol] + Pyruvate [cytosol] | several | - | (CN47_RS14385 or CN47_RS05045) or ((CN47_RS09810 or CN47_RS08860 or CN47_RS09905) and unknown gene and CN47_RS05055 and CN47_RS05055 and (CN47_RS14390 or CN47_RS05050)) | -
METALAabc: L-methionyl-L-alanine transport via ABC system | ATP [cytosol] + H2O [cytosol] + L-methionyl-L-alanine [extracellular space] → ADP [cytosol] + H+ [cytosol] + L-methionyl-L-alanine [cytosol] + phosphate [cytosol] | several | - | CN47_RS13035 or CN47_RS13045 or CN47_RS13040 or (CN47_RS13055 or CN47_RS15080 or CN47_RS07860 or CN47_RS11400 or CN47_RS05695) | -
METDabc: D-methionine transport via ABC system | ATP [cytosol] + H2O [cytosol] + D-Methionine [extracellular space] → ADP [cytosol] + H+ [cytosol] + D-Methionine [cytosol] + phosphate [cytosol] | several | - | CN47_RS04440 and CN47_RS04455 and unknown gene | -
METSOX1abc: L-methionine S-oxide transport via ABC system | ATP [cytosol] + H2O [cytosol] + L-Methionine Sulfoxide [extracellular space] → ADP [cytosol] + H+ [cytosol] + L-Methionine Sulfoxide [cytosol] + phosphate [cytosol] | several | - | unknown gene and CN47_RS04455 and CN47_RS04440 | -
METSOX2abc: L-methionine R-oxide transport via ABC system | ATP [cytosol] + H2O [cytosol] + L-methionine-R-sulfoxide [extracellular space] → ADP [cytosol] + H+ [cytosol] + L-methionine-R-sulfoxide [cytosol] + phosphate [cytosol] | several | - | unknown gene and CN47_RS04455 and CN47_RS04440 | -
METabc: L-methionine transport via ABC system | ATP [cytosol] + H2O [cytosol] + L-methionine [extracellular space] → ADP [cytosol] + H+ [cytosol] + L-methionine [cytosol] + phosphate [cytosol] | several | - | 1131628.3.179_25.peg or 1131628.3.181_23.peg or 1131628.3.182_24.peg or 1131628.3.2025_23.peg or 1131628.3.444_23.peg or 1131628.3.552_26.peg or 1131628.3.554_27.peg or 1131628.3.555_28.peg | -
MK7te: Menaquinone secretion (menaquinone 7) | Menaquinone 7 [extracellular space] → Menaquinone 7 [cytosol] | several | - | - | -
MNLpts: mannitol transport via PEP:Pyr PTS | D-Mannitol [extracellular space] + Phosphoenolpyruvate [cytosol] → D-Mannitol 1-phosphate [cytosol] + Pyruvate [cytosol] | several | - | CN47_RS05830 and unknown gene and (CN47_RS09810 or CN47_RS08860 or CN47_RS09905) and CN47_RS05830 and CN47_RS05840 | -
MNabc: manganese transport via ABC system | ATP [cytosol] + H2O [cytosol] + Mn2+ [extracellular space] → ADP [cytosol] + H+ [cytosol] + Mn2+ [cytosol] + phosphate [cytosol] | several | 3.6.3.35 | CN47_RS11900 and CN47_RS11905 and unknown gene and CN47_RS11895 | -
NACabc: Nicotinic acid transport in via ABC transporter | ATP [cytosol] + H2O [cytosol] + Nicotinate [extracellular space] → ADP [cytosol] + H+ [cytosol] + Nicotinate [cytosol] + phosphate [cytosol] | several | - | 1131628.3.1406.peg | -
NAt3_1: Sodium Proton Antiporter (H:Na Is 1:1) | H+ [extracellular space] + Sodium [cytosol] ⇌ H+ [cytosol] + Sodium [extracellular space] | several | - | CN47_RS06935 or (CN47_RS06935 and unknown gene) | -
NCAMt2r: Nicotinamide transport by proton symport reversible | H+ [cytosol] + Nicotinamide [cytosol] ⇌ H+ [extracellular space] + Nicotinamide [extracellular space] | several | - | - | -
NH4tb: Transport of Ammonium ion | Ammonium [extracellular space] ⇌ Ammonium [cytosol] | several | 3.2.1.18 | - | -
NMNP: NMN permease | NMN [extracellular space] → NMN [cytosol] | several | - | 1131628.3.1999_8.peg | -
O2t5i: O2 transport in via diffusion | O2 [extracellular space] → O2 [cytosol] | several | - | - | -
PBt: Lead (Pb+2) ABC transporter | ATP [cytosol] + H2O [cytosol] + Lead [cytosol] → ADP [cytosol] + H+ [cytosol] + Lead [extracellular space] + phosphate [cytosol] | several | - | CN47_RS07280 or CN47_RS14065 | -
PIabc: phosphate transport via ABC system | ATP [cytosol] + H2O [cytosol] + phosphate [extracellular space] → ADP [cytosol] + H+ [cytosol] + 2 phosphate [cytosol] | several | 3.6.3.27 | (CN47_RS10815 or CN47_RS13985) and (CN47_RS10805 or CN47_RS13995) and (CN47_RS10800 or CN47_RS10795 or CN47_RS14000) and (CN47_RS10810 or CN47_RS13990) | -
PIt7ir | 3 Sodium [extracellular space] + phosphate [extracellular space] → 3 Sodium [cytosol] + phosphate [cytosol] | several | - | CN47_RS06235 | -
PNTOabc: Pantothenate transport via ECF transporter | ATP [cytosol] + H2O [cytosol] + (R)-Pantothenate [extracellular space] → ADP [cytosol] + H+ [cytosol] + phosphate [cytosol] + (R)-Pantothenate [cytosol] | several | - | - | -
PNTOt2: Pantothenate reversible transport via proton symport | H+ [extracellular space] + (R)-Pantothenate [extracellular space] ⇌ H+ [cytosol] + (R)-Pantothenate [cytosol] | several | - | - | -
PROabc: L-proline transport via ABC system | ATP [cytosol] + H2O [cytosol] + L-proline [extracellular space] → ADP [cytosol] + H+ [cytosol] + phosphate [cytosol] + L-proline [cytosol] | several | - | CN47_RS12905 or CN47_RS12900 | -
PTRCabc: Putrescine-ABC transport | ATP [cytosol] + H2O [cytosol] + Putrescine [extracellular space] → ADP [cytosol] + H+ [cytosol] + phosphate [cytosol] + Putrescine [cytosol] | several | 3.6.3.31 | CN47_RS10760 and CN47_RS10745 and unknown gene and CN47_RS10755 and unknown gene and CN47_RS10750 and unknown gene | -
PYDXNabc: Pyridoxine transport via ECF transporter | ATP [cytosol] + H2O [cytosol] + Pyridoxine [extracellular space] → ADP [cytosol] + H+ [cytosol] + phosphate [cytosol] + Pyridoxine [cytosol] | several | - | 1131628.3.1747_18.peg | -
Q8abc: Ubiquinone-8 uptake via ABC transporter | ATP [cytosol] + H2O [cytosol] + Ubiquinone-8 [extracellular space] → ADP [cytosol] + H+ [cytosol] + phosphate [cytosol] + Ubiquinone-8 [cytosol] | several | - | - | -
RAFFabc: raffinose transport via ABC system (import) | ATP [cytosol] + H2O [cytosol] + Raffinose [extracellular space] → ADP [cytosol] + H+ [cytosol] + phosphate [cytosol] + Raffinose [cytosol] | several | - | - | -
RIBFLVt2r: riboflavin transport in via proton symport reversible | H+ [extracellular space] + Riboflavin [extracellular space] ⇌ H+ [cytosol] + Riboflavin [cytosol] | several | - | CN47_RS06210 | -
SALCpts: salicin transport via PEP:Pyr PTS | Phosphoenolpyruvate [cytosol] + Salicin [extracellular space] → Pyruvate [cytosol] + Salicin 6-phosphate [cytosol] | several | - | CN47_RS06585 and CN47_RS06585 and CN47_RS06585 and (CN47_RS09810 or CN47_RS09905 or CN47_RS08860) and unknown gene | -
SBTpts: D sorbitol transport via PEPPyr PTS | Phosphoenolpyruvate [cytosol] + D-glucitol [extracellular space] → Pyruvate [cytosol] + D-Sorbitol 6-phosphate [cytosol] | several | - | unknown genes and (CN47_RS09905 or CN47_RS08860 or CN47_RS09810) | -
SO4t2: sulfate transport in via proton symport | H+ [extracellular space] + sulfate [extracellular space] ⇌ H+ [cytosol] + sulfate [cytosol] | several | - | - | -
SPMDabc: spermidine transport via ABC system | ATP [cytosol] + H2O [cytosol] + Spermidine [extracellular space] → ADP [cytosol] + H+ [cytosol] + phosphate [cytosol] + Spermidine [cytosol] | several | 3.6.3.31 | CN47_RS10760 and CN47_RS10745 and unknown gene and CN47_RS10755 and unknown genes and CN47_RS10750 | -
STYSabc: stachyose transport via ABC system (import) | ATP [cytosol] + H2O [cytosol] + Stachyose [extracellular space] → ADP [cytosol] + H+ [cytosol] + phosphate [cytosol] + Stachyose [cytosol] | several | - | - | -
SUCCt: Succinate transport via diffusion | Succinate [cytosol] ⇌ Succinate [extracellular space] | several | - | - | -
SUCpts: sucrose transport via PEP:Pyr PTS | Phosphoenolpyruvate [cytosol] + Sucrose [extracellular space] → Pyruvate [cytosol] + Sucrose 6-phosphate [cytosol] | several | 2.7.1.69 | CN47_RS12260 and (CN47_RS09905 or CN47_RS08860 or CN47_RS09810) and unknown gene and CN47_RS12260 | -
THMabc: thiamine transport via ABC system | ATP [cytosol] + H2O [cytosol] + Thiamin [extracellular space] → ADP [cytosol] + H+ [cytosol] + phosphate [cytosol] + Thiamin [cytosol] | several | - | 1131628.3.2300_25.peg or 1131628.3.2301_43.peg or 1131628.3.2302_44.peg | -
THRt2r: L-threonine reversible transport via proton symport | H+ [extracellular space] + L-threonine [extracellular space] ⇌ H+ [cytosol] + L-threonine [cytosol] | several | - | - | -
TMAOt2r: Trimethylamine N-oxide transport via proton symport, reversible | H+ [extracellular space] + Trimethylamine N-oxide [extracellular space] ⇌ H+ [cytosol] + Trimethylamine N-oxide [cytosol] | several | - | - | -
TMAt2r: Trimethylamine transport via proton symport, reversible | H+ [extracellular space] + trimethylamine [extracellular space] ⇌ H+ [cytosol] + trimethylamine [cytosol] | several | - | - | -
TREpts: trehalose transport via PEP:Pyr PTS | Phosphoenolpyruvate [cytosol] + Trehalose [extracellular space] → Pyruvate [cytosol] + alpha,alpha-Trehalose 6-phosphate [cytosol] | several | 2.7.1.69 | CN47_RS13010 and (CN47_RS09810 or CN47_RS08860 or CN47_RS09905) and unknown gene and CN47_RS13010 | -
URAt2: uracil transport in via proton symport | H+ [extracellular space] + uracil [extracellular space] → H+ [cytosol] + uracil [cytosol] | several | - | CN47_RS10385 | -
VALabc: L-valine transport via ABC system | ATP [cytosol] + H2O [cytosol] + L-valine [extracellular space] → ADP [cytosol] + H+ [cytosol] + phosphate [cytosol] + L-valine [cytosol] | several | - | 1131628.3.815_22.peg or 1131628.3.817_23.peg or 1131628.3.818_26.peg or 1131628.3.819_25.peg or 1131628.3.820_24.peg | -
VALtec: L-Valine Transport via Diffusion (Extracellular to Cytosol) | L-valine [extracellular space] ⇌ L-valine [cytosol] | several | - | 1131628.3.176_29.peg | -
VALt2: L valine transport in via proton symport | H+ [extracellular space] + L-valine [extracellular space] → H+ [cytosol] + L-valine [cytosol] | several | - | CN47_RS06800 | -
VALt4: L-Valine Transport in via Sodium Symport | Sodium [extracellular space] + L-valine [extracellular space] → Sodium [cytosol] + L-valine [cytosol] | several | - | 1131628.3.692_27.peg | -
XANt2: xanthine transport in via proton symport | H+ [extracellular space] + Xanthine [extracellular space] → H+ [cytosol] + Xanthine [cytosol] | several | - | 1131628.3.1988.peg | -
XYLabc: D-xylose transport via ABC system | ATP [cytosol] + H2O [cytosol] + aldehydo-D-xylose [extracellular space] → ADP [cytosol] + H+ [cytosol] + phosphate [cytosol] + aldehydo-D-xylose [cytosol] | several | - | - | -
r1421: Free Diffusion | formaldehyde [extracellular space] ⇌ formaldehyde [cytosol] | several | - | - | -
r2137: Major Facilitator(MFS) TCDB:2.A.1.14.6 | Chloride [extracellular space] ⇌ Chloride [cytosol] | several | - | - | -
t7ACZP: 7-Aminoclonazepam transport, reversible, hypothetical reaction | 7-Aminoclonazepam [extracellular space] ⇌ 7-Aminoclonazepam [cytosol] | several | - | - | -
tANZP: 7-Amino Nitrozepam transport, reversible, hypothetical reaction | 7-Amino Nitrozepam [extracellular space] ⇌ 7-Amino Nitrozepam [cytosol] | several | - | - | -
tCAP: Chloramphenicol transport, reversible, hypothetical reaction | Chloramphenicol [extracellular space] ⇌ Chloramphenicol [cytosol] | several | - | - | -
tCZP: Clonazepam transport, reversible, hypothetical reaction | Clonazepam [extracellular space] ⇌ Clonazepam [cytosol] | several | - | - | -
tNCAP: Nitrosochloramphenicol transport, reversible, hypothetical reaction | Nitrosochloramphenicol [extracellular space] ⇌ Nitrosochloramphenicol [cytosol] | several | - | - | -
tNZP: Nitrazepam transport, reversible, hypothetical reaction | Nitrazepam, Benzalin, Neozepam [extracellular space] ⇌ Nitrazepam, Benzalin, Neozepam [cytosol] | several | - | - | -
Cuabc: Copper transport via ABC system | ATP [cytosol] + Cu2+ [extracellular space] + H2O [cytosol] → ADP [cytosol] + Cu2+ [cytosol] + H+ [cytosol] + phosphate [cytosol] | several | 3.6.3.4 | CN47_RS14065 or CN47_RS07280 | -
Cut1: Copper export via ATPase | ATP [cytosol] + Cu2+ [cytosol] + H2O [cytosol] → ADP [cytosol] + Cu2+ [extracellular space] + H+ [cytosol] + phosphate [cytosol] | several | 3.6.3, 3.6.3.4 | CN47_RS14065 or CN47_RS07280 | -
FOLABCCte: Folate Transport by ABCa11 | ATP [cytosol] + Folate [cytosol] + H2O [cytosol] → ADP [cytosol] + Folate [extracellular space] + H+ [cytosol] + phosphate [cytosol] | several | - | 1131628.3.2323_27.peg | -
FOLt: Folate Transport via Proton Symport | Folate [extracellular space] + H+ [extracellular space] ⇌ Folate [cytosol] + H+ [cytosol] | several | - | - | -
MG2abc: magnesium transport via ABC system | ATP [cytosol] + H2O [cytosol] + magnesium [extracellular space] → ADP [cytosol] + H+ [cytosol] + magnesium [cytosol] + phosphate [cytosol] | several | 3.6.3.2 | - | -
MGt5: magnesium transport in/out via permease (no H+) | magnesium [cytosol] ⇌ magnesium [extracellular space] | several | - | CN47_RS12405 or CN47_RS04580 | -

Genes: CN47_RS12075, CN47_RS09905, CN47_RS08860, CN47_RS09810, CN47_RS13035, CN47_RS13045, CN47_RS13040, CN47_RS07860, CN47_RS15080, CN47_RS13055, CN47_RS05695, CN47_RS11400, CN47_RS06585, CN47_RS13080, CN47_RS04115, CN47_RS13075, CN47_RS10525, CN47_RS12540, CN47_RS10520, CN47_RS13070, CN47_RS11650, 1131628.3.531_30.peg, 1131628.3.882_30.peg, CN47_RS14065, CN47_RS07280, CN47_RS12885, CN47_RS12605, CN47_RS13530, CN47_RS06145, CN47_RS04895, CN47_RS05140, CN47_RS12625, CN47_RS04885, CN47_RS13540, CN47_RS12610, CN47_RS0102550, CN47_RS12615, CN47_RS05125, CN47_RS13535, CN47_RS04890, CN47_RS04580, CN47_RS12405, 1131628.3.1618_20.peg, 1131628.3.178_19.peg, 1131628.3.685_19.peg, 1131628.3.905_22.peg, 1131628.3.908_25.peg, 1131628.3.2323_27.peg, CN47_RS07965, CN47_RS07420, CN47_RS12905, CN47_RS12900, CN47_RS14465, 1131628.3.786_26.peg, 1131628.3.787_29.peg, 1131628.3.788_28.peg, 1131628.3.815_22.peg, 1131628.3.817_23.peg, 1131628.3.818_26.peg, 1131628.3.819_25.peg, 1131628.3.820_24.peg, CN47_RS06800, 1131628.3.692_27.peg, 1131628.3.176_29.peg, CN47_RS06170, CN47_RS04065, CN47_RS04070, CN47_RS06175, CN47_RS08820, CN47_RS09945, CN47_RS06165, CN47_RS09850, CN47_RS08815, CN47_RS09855, CN47_RS06155, CN47_RS09950, 1131628.3.530_28.peg, CN47_RS14110, CN47_RS14115, CN47_RS14105, CN47_RS14385, CN47_RS05045, CN47_RS05055, CN47_RS14390, CN47_RS05050, CN47_RS04440, CN47_RS04455, 1131628.3.179_25.peg, 1131628.3.181_23.peg, 1131628.3.182_24.peg, 1131628.3.2025_23.peg, 1131628.3.444_23.peg, 1131628.3.552_26.peg, 1131628.3.554_27.peg, 1131628.3.555_28.peg, CN47_RS05830, CN47_RS05840, CN47_RS11900, CN47_RS11905, CN47_RS11895, 1131628.3.1406.peg, CN47_RS06935, 1131628.3.1999_8.peg, CN47_RS10815, CN47_RS13985, CN47_RS10805, CN47_RS13995, CN47_RS10800, CN47_RS10795, CN47_RS14000, CN47_RS10810, CN47_RS13990, CN47_RS06235, CN47_RS10760, CN47_RS10745, CN47_RS10755, CN47_RS10750, 1131628.3.1747_18.peg, CN47_RS06210, CN47_RS12260, 1131628.3.2300_25.peg, 1131628.3.2301_43.peg, 1131628.3.2302_44.peg, CN47_RS13010, CN47_RS10385, 1131628.3.1988.peg, CN47_RS14425, CN47_RS14430, 1131628.3.2258.peg